Andres (Talon-Jost/SynCom): 4-nitrophenol degradation I
Organism: an organism or community that the file does not name
4 reactions and 24 genes.

1. 4-Hydroxymuconic-semialdehyde:NAD+ oxidoreductase, EC 1.2.1.61
   H2O + NAD + 4-Hydroxymuconic semialdehyde => 2 H+ + NADH + Maleylacetate  (cytosol)
   Genes: gnl_DSMZ_unitig_0_quiver_consensus_1266793_1265327 or gnl_DSMZ_unitig_0_quiver_consensus_1271596_1270160 or gnl_DSMZ_unitig_0_quiver_consensus_2336076_2337554 or gnl_DSMZ_unitig_0_quiver_consensus_240763_242241 or gnl_DSMZ_unitig_0_quiver_consensus_2675802_2677316 or gnl_DSMZ_unitig_0_quiver_consensus_3129301_3130752 or gnl_DSMZ_unitig_0_quiver_consensus_3474543_3475964 or gnl_DSMZ_unitig_0_quiver_consensus_3929091_3930542 or gnl_DSMZ_unitig_0_quiver_consensus_398718_397255 or gnl_DSMZ_unitig_0_quiver_consensus_4062040_4060589 or gnl_DSMZ_unitig_0_quiver_consensus_4098407_4096932 or gnl_DSMZ_unitig_0_quiver_consensus_4192203_4190944 or gnl_DSMZ_unitig_0_quiver_consensus_4339104_4340543 or gnl_DSMZ_unitig_0_quiver_consensus_4456542_4457891 or gnl_DSMZ_unitig_0_quiver_consensus_5575893_5574460 or gnl_DSMZ_unitig_0_quiver_consensus_5932829_5931387 or gnl_DSMZ_unitig_0_quiver_consensus_6231957_6233459 or gnl_DSMZ_unitig_0_quiver_consensus_6529508_6530965 or gnl_DSMZ_unitig_0_quiver_consensus_6859512_6858040

2. 3-oxoadipate:NAD+ oxidoreductase, EC 1.3.1.32
   H+ + NADH + Maleylacetate => NAD + 3-Oxoadipate  (cytosol)
   Genes: gnl_DSMZ_unitig_0_quiver_consensus_1266793_1265372 or gnl_DSMZ_unitig_0_quiver_consensus_1271623_1270190 or gnl_DSMZ_unitig_0_quiver_consensus_2336076_2337554 or gnl_DSMZ_unitig_0_quiver_consensus_240754_242169 or gnl_DSMZ_unitig_0_quiver_consensus_2675802_2677316 or gnl_DSMZ_unitig_0_quiver_consensus_3129301_3130752 or gnl_DSMZ_unitig_0_quiver_consensus_3474543_3475964 or gnl_DSMZ_unitig_0_quiver_consensus_3929091_3930542 or gnl_DSMZ_unitig_0_quiver_consensus_398718_397255 or gnl_DSMZ_unitig_0_quiver_consensus_4062040_4060589 or gnl_DSMZ_unitig_0_quiver_consensus_4098407_4096932 or gnl_DSMZ_unitig_0_quiver_consensus_4192404_4190944 or gnl_DSMZ_unitig_0_quiver_consensus_4339104_4340543 or gnl_DSMZ_unitig_0_quiver_consensus_4456542_4457891 or gnl_DSMZ_unitig_0_quiver_consensus_5575893_5574460 or gnl_DSMZ_unitig_0_quiver_consensus_5932829_5931387 or gnl_DSMZ_unitig_0_quiver_consensus_6231957_6233459 or gnl_DSMZ_unitig_0_quiver_consensus_6529508_6530965 or gnl_DSMZ_unitig_0_quiver_consensus_6859512_6858040 or gnl_DSMZ_unitig_0_quiver_consensus_839533_840981

3. 3-oxoadipate:NADP+ oxidoreductase, EC 1.3.1.32
   H+ + NADPH + Maleylacetate => NADP + 3-Oxoadipate  (cytosol)
   Genes: gnl_DSMZ_unitig_0_quiver_consensus_1266793_1265372 or gnl_DSMZ_unitig_0_quiver_consensus_1271623_1270190 or gnl_DSMZ_unitig_0_quiver_consensus_2336076_2337554 or gnl_DSMZ_unitig_0_quiver_consensus_240754_242169 or gnl_DSMZ_unitig_0_quiver_consensus_2675802_2677316 or gnl_DSMZ_unitig_0_quiver_consensus_3129301_3130752 or gnl_DSMZ_unitig_0_quiver_consensus_3474543_3475964 or gnl_DSMZ_unitig_0_quiver_consensus_3929091_3930542 or gnl_DSMZ_unitig_0_quiver_consensus_398718_397255 or gnl_DSMZ_unitig_0_quiver_consensus_4062040_4060589 or gnl_DSMZ_unitig_0_quiver_consensus_4098407_4096932 or gnl_DSMZ_unitig_0_quiver_consensus_4192404_4190944 or gnl_DSMZ_unitig_0_quiver_consensus_4339104_4340543 or gnl_DSMZ_unitig_0_quiver_consensus_4456542_4457891 or gnl_DSMZ_unitig_0_quiver_consensus_5575893_5574460 or gnl_DSMZ_unitig_0_quiver_consensus_5932829_5931387 or gnl_DSMZ_unitig_0_quiver_consensus_6231957_6233459 or gnl_DSMZ_unitig_0_quiver_consensus_6529508_6530965 or gnl_DSMZ_unitig_0_quiver_consensus_6859512_6858040 or gnl_DSMZ_unitig_0_quiver_consensus_839533_840981

4. maleylacetate reductase, EC 1.3.1.32
   H+ + NADH + 5-Methylmaleylacetate => NAD + 2-Methyl-3-oxoadipate  (cytosol)
   Genes: gnl_DSMZ_unitig_0_quiver_consensus_1266793_1265372 or gnl_DSMZ_unitig_0_quiver_consensus_1271623_1270190 or gnl_DSMZ_unitig_0_quiver_consensus_2336076_2337554 or gnl_DSMZ_unitig_0_quiver_consensus_240754_242169 or gnl_DSMZ_unitig_0_quiver_consensus_2675802_2677316 or gnl_DSMZ_unitig_0_quiver_consensus_3129301_3130752 or gnl_DSMZ_unitig_0_quiver_consensus_3474543_3475964 or gnl_DSMZ_unitig_0_quiver_consensus_3929091_3930542 or gnl_DSMZ_unitig_0_quiver_consensus_398718_397255 or gnl_DSMZ_unitig_0_quiver_consensus_4062040_4060589 or gnl_DSMZ_unitig_0_quiver_consensus_4098407_4096932 or gnl_DSMZ_unitig_0_quiver_consensus_4192404_4190944 or gnl_DSMZ_unitig_0_quiver_consensus_4339104_4340543 or gnl_DSMZ_unitig_0_quiver_consensus_4456542_4457891 or gnl_DSMZ_unitig_0_quiver_consensus_5575893_5574460 or gnl_DSMZ_unitig_0_quiver_consensus_5932829_5931387 or gnl_DSMZ_unitig_0_quiver_consensus_6231957_6233459 or gnl_DSMZ_unitig_0_quiver_consensus_6529508_6530965 or gnl_DSMZ_unitig_0_quiver_consensus_6859512_6858040 or gnl_DSMZ_unitig_0_quiver_consensus_839533_840981

Genes: gnl_DSMZ_unitig_0_quiver_consensus_1266793_1265372, gnl_DSMZ_unitig_0_quiver_consensus_1271623_1270190, gnl_DSMZ_unitig_0_quiver_consensus_2336076_2337554, gnl_DSMZ_unitig_0_quiver_consensus_240754_242169, gnl_DSMZ_unitig_0_quiver_consensus_2675802_2677316, gnl_DSMZ_unitig_0_quiver_consensus_3129301_3130752, gnl_DSMZ_unitig_0_quiver_consensus_3474543_3475964, gnl_DSMZ_unitig_0_quiver_consensus_3929091_3930542, gnl_DSMZ_unitig_0_quiver_consensus_398718_397255, gnl_DSMZ_unitig_0_quiver_consensus_4062040_4060589, gnl_DSMZ_unitig_0_quiver_consensus_4098407_4096932, gnl_DSMZ_unitig_0_quiver_consensus_4192404_4190944, gnl_DSMZ_unitig_0_quiver_consensus_4339104_4340543, gnl_DSMZ_unitig_0_quiver_consensus_4456542_4457891, gnl_DSMZ_unitig_0_quiver_consensus_5575893_5574460, gnl_DSMZ_unitig_0_quiver_consensus_5932829_5931387, gnl_DSMZ_unitig_0_quiver_consensus_6231957_6233459, gnl_DSMZ_unitig_0_quiver_consensus_6529508_6530965, gnl_DSMZ_unitig_0_quiver_consensus_6859512_6858040, gnl_DSMZ_unitig_0_quiver_consensus_839533_840981, gnl_DSMZ_unitig_0_quiver_consensus_1266793_1265327, gnl_DSMZ_unitig_0_quiver_consensus_1271596_1270160, gnl_DSMZ_unitig_0_quiver_consensus_240763_242241, gnl_DSMZ_unitig_0_quiver_consensus_4192203_4190944